# De Novo Triacylglycerol Biosynthesis TG(18:3(6Z,9Z,12Z)/18:3(6Z,9Z,12Z)/20:4(5Z,8Z,11Z,14Z)) (SMP0090892, PW091912)

Organism: Rattus norvegicus
Category: Metabolic

## Description
A triglyceride (TG, triacylglycerol, TAG, or triacylglyceride) is an ester derived from glycerol and three fatty acids. Triglycerides are the main constituents of body fat in humans and other animals, as well as vegetable fat. They are also present in the blood to enable the bidirectional transference of adipose fat and blood glucose from the liver, and are a major component of human skin oils (Wikipedia). De novo biosynthesis of triglycerides is also known as the phosphatidic acid pathway, and it is mainly associated with the liver and adipose tissue. All membrane-localized enzymes are coloured dark green in the image. First, dihydroxyacetone phosphate (or glycerone phosphate) from glycolysis is used by the cytosolic enzyme glycerol-3-phosphate dehydrogenase [NAD(+)] to synthesize sn-glycerol 3-phosphate. Second, the mitochondrial outer membrane enzyme glycerol-3-phosphate acyltransferase esterifies an acyl-group to the sn-1 position of sn-glycerol 3-phosphate to form 1-acyl-sn-glycerol 3-phosphate (lysophosphatidic acid or LPA). The next three steps are localized to the endoplasmic reticulum membrane. The enzyme 1-acyl-sn-glycerol-3-phosphate acyltransferase converts LPA into phosphatidic acid (1,2-diacyl-sn-glycerol 3-phosphate) by esterifying an acyl-group to the sn-2 position of the glycerol backbone. Next, magnesium-dependent phosphatidate phosphatase catalyzes the conversion of phosphatidic acid into diacylglycerol. Last, the enzyme diacylglycerol O-acyltransferase synthesizes triacylglycerol from diacylglycerol and a fatty acyl-CoA.

## Reactions and transport
1. NADH + Dihydroxyacetone phosphate + Hydrogen Ion => NAD + Glycerol 3-phosphate; catalysed by Glycerol-3-phosphate dehydrogenase [NAD(+)], cytoplasmic (Gpd1l)
2. gamma-Linolenoyl-CoA + Glycerol 3-phosphate => Coenzyme A + LPA(18:3(6Z,9Z,12Z)/0:0); catalysed by Glycerol-3-phosphate acyltransferase 2, mitochondrial (Gpat2)
3. Transport: LPA(18:3(6Z,9Z,12Z)/0:0) [Mitochondrial Outer Membrane] => LPA(18:3(6Z,9Z,12Z)/0:0) [Endoplasmic Reticulum Membrane]
4. LPA(18:3(6Z,9Z,12Z)/0:0) + gamma-Linolenoyl-CoA => Coenzyme A + PA(18:3(6Z,9Z,12Z)/18:3(6Z,9Z,12Z)); catalysed by 1-acylglycerol-3-phosphate O-acyltransferase 1
5. Water + PA(18:3(6Z,9Z,12Z)/18:3(6Z,9Z,12Z)) => DG(18:3(6Z,9Z,12Z)/18:3(6Z,9Z,12Z)/0:0) + Phosphate; catalysed by Lipin 2
6. Arachidonyl-CoA + DG(18:3(6Z,9Z,12Z)/18:3(6Z,9Z,12Z)/0:0) => Coenzyme A + TG(18:3(6Z,9Z,12Z)/18:3(6Z,9Z,12Z)/20:4(5Z,8Z,11Z,14Z)); catalysed by Diacylglycerol O-acyltransferase (Dgat1)

## Linked pathways
Glycolysis via Dihydroxyacetone phosphate

## Proteins
Glycerol-3-phosphate dehydrogenase [NAD(+)] (Gpd1l, D3ZAP9); Glycerol-3-phosphate acyltransferase 2, mitochondrial (Gpat2, D3ZI76); 1-acylglycerol-3-phosphate O-acyltransferase 1; Lipin 2; Diacylglycerol O-acyltransferase 1 (Dgat1, Q9ERM3)

## Metabolites
Arachidonyl-CoA; Coenzyme A; DG(18:3(6Z,9Z,12Z)/18:3(6Z,9Z,12Z)/0:0); Dihydroxyacetone phosphate; Glycerol 3-phosphate; Hydrogen Ion; LPA(18:3(6Z,9Z,12Z)/0:0); NAD; NADH; PA(18:3(6Z,9Z,12Z)/18:3(6Z,9Z,12Z)); Phosphate; TG(18:3(6Z,9Z,12Z)/18:3(6Z,9Z,12Z)/20:4(5Z,8Z,11Z,14Z)); Water; gamma-Linolenoyl-CoA